Phosphatidylethanolamine Biosynthesis PE(20:4(8Z,11Z,14Z,17Z)/20:3(5Z,8Z,11Z)) (SMP0015592, PW016464)

Organism: Homo sapiens
Category: Metabolite Pathway / Metabolic

Description:
Phosphatidylethanolamines (PE) are a class of phospholipids that incorporate a phosphoric acid headgroup into a diacylglycerol backbone. They are the second most abundant phospholipid in eukaryotic cell membranes, and contrary to phosphatidylcholine, it is concentrated with phosphatidylserine in the cell membrane's inner leaflet. In Homo sapiens, there exist two phosphatidylethanolamine biosynthesis pathways. In the visualization, all enzymes that are dark green in colour are membrane-localized. The first pathway synthesizes phosphatidylethanolamine from ethanolamine via the Kennedy pathway. First, the cytosol-localized enzyme choline/ethanolamine kinase catalyzes the conversion of choline into phosphocholine. Second, choline-phosphate cytidylyltransferase, localized to the endoplasmic reticulum membrane, catalyzes the conversion of phosphocholine to CDP-choline. Last, choline/ethanolaminephosphotransferase catalyzes phosphatidylcholine biosynthesis from CDP-choline. It requires either magnesium or manganese ions as cofactors. Phosphatidylethanolamine is also synthesized from phosphatidylserine at the mitochondrial inner membrane by phosphatidylserine decarboxylase. Phosphatidylserine, itself, is synthesized using a base-exchange reaction with phosphatidylcholine. This reaction is catalyzed by phosphatidylserine synthase which is located in the endoplasmic reticulum membrane.

Steps:
1. PC(20:4(8Z,11Z,14Z,17Z)/20:3(5Z,8Z,11Z)) + L-Serine => PS(20:4(8Z,11Z,14Z,17Z)/20:3(5Z,8Z,11Z)) + Choline; catalyst: Phosphatidylserine synthase 1 (PTDSS1); EC 2.7.8.-
2. PS(20:4(8Z,11Z,14Z,17Z)/20:3(5Z,8Z,11Z)) => PE(20:4(8Z,11Z,14Z,17Z)/20:3(5Z,8Z,11Z)) + Carbon dioxide; catalyst: Phosphatidylserine decarboxylase proenzyme (PISD)
3. Ethanolamine + Adenosine triphosphate => Adenosine diphosphate + Hydrogen Ion + O-Phosphoethanolamine; catalyst: Choline kinase alpha (CHKA); EC 2.7.1.82
4. Cytidine triphosphate + O-Phosphoethanolamine => CDP-Ethanolamine + Pyrophosphate; catalyst: Ethanolamine-phosphate cytidylyltransferase (PCYT2); EC 2.7.7.14
5. DG(20:4(8Z,11Z,14Z,17Z)/20:3(5Z,8Z,11Z)/0:0) + CDP-Ethanolamine => Cytidine monophosphate + PE(20:4(8Z,11Z,14Z,17Z)/20:3(5Z,8Z,11Z)); catalyst: Choline/ethanolaminephosphotransferase 1 (CEPT1)

Linked pathways:
Phosphatidylcholine Biosynthesis via PC(20:4(8Z,11Z,14Z,17Z)/20:3(5Z,8Z,11Z))

Proteins:
Phosphatidylserine synthase 1 (PTDSS1, P48651); Phosphatidylserine decarboxylase proenzyme (PISD, Q9UG56); Ethanolamine-phosphate cytidylyltransferase (PCYT2, Q99447); Choline/ethanolaminephosphotransferase 1 (CEPT1, Q9Y6K0); Choline kinase alpha (CHKA, P35790)

Metabolites:
Adenosine diphosphate; Adenosine triphosphate; CDP-Ethanolamine; Carbon dioxide; Choline; Cytidine monophosphate; Cytidine triphosphate; DG(20:4(8Z,11Z,14Z,17Z)/20:3(5Z,8Z,11Z)/0:0); Ethanolamine; Hydrogen Ion; L-Serine; O-Phosphoethanolamine; PC(20:4(8Z,11Z,14Z,17Z)/20:3(5Z,8Z,11Z)); PE(20:4(8Z,11Z,14Z,17Z)/20:3(5Z,8Z,11Z)); PS(20:4(8Z,11Z,14Z,17Z)/20:3(5Z,8Z,11Z)); Pyrophosphate

References:
PMID 22791820, PMID 10893425, PMID 19915674, PMID 1618328, PMID 16554811, PMID 15489334, PMID 9083101, PMID 14702039